Path2Models BMID000000140439: Galactose metabolism
Organism: Weeksella virosa (strain ATCC 43766 / DSM 16922 / JCM 21250 / NBRC 16016 / NCTC 11634 / CL345/78)
7 reactions and 5 genes.
The model assigns no subsystems; reactions are grouped by the KEGG pathway of their KEGG reaction, so a group may be only a fragment of its pathway. Arrows are two-way because the pipeline did not curate directions.

1. ATP:D-tagatose-6-phosphate 1-phosphotransferase (MNXR4173_i), EC 2.7.1.11, 2.7.1.144, 2.7.1.145, 2.7.1.56
   H(+) + D-tagatose 1,6-bisphosphate + ADP <-> ATP + D-tagatofuranose 6-phosphate(2-)  (intracellular)
   Genes: Weevi_1531
   KEGG R03236

2. CTP:D-Tagatose 6-phosphate 1-phosphotransferase (MNXR59463_i), EC 2.7.1.11
   2 H(+) + D-tagatose 1,6-bisphosphate + CDP <-> CTP(3-) + D-tagatofuranose 6-phosphate(2-)  (intracellular)
   Genes: Weevi_1531
   KEGG R03237

3. UTP:D-Tagatose 6-phosphate 1-phosphotransferase (MNXR59464_i), EC 2.7.1.11
   2 H(+) + D-tagatose 1,6-bisphosphate + UDP <-> UTP (3-) + D-tagatofuranose 6-phosphate(2-)  (intracellular)
   Genes: Weevi_1531
   KEGG R03238

4. ITP:D-Tagatose 6-phosphate 1-phosphotransferase (MNXR59465_i), EC 2.7.1.11
   2 H(+) + D-tagatose 1,6-bisphosphate + IDP <-> ITP(3-) + D-tagatofuranose 6-phosphate(2-)  (intracellular)
   Genes: Weevi_1531
   KEGG R03239

5. UDP-glucose 4-epimerase (MNXR55998_i), EC 5.1.3.2
   UDP-D-glucose(2-) <-> UDP-alpha-D-galactose  (intracellular)
   Genes: Weevi_0515 or MetaCyc_GHXX_527_MONOMER or MetaCyc_GHXX_998_MONOMER
   KEGG R00291

6. UDP-D-galactopyranose furanomutase (MNXR55999_i), EC 5.4.99.9
   UDP-alpha-D-galactose <-> UDP-alpha-D-galactofuranose  (intracellular)
   KEGG R00505

7. alpha-D-Glucose 1-phosphate 1,6-phosphomutase (MNXR34277_i), EC 5.4.2.10, 5.4.2.2, 5.4.2.5, 5.4.2.6, 5.4.2.8
   alpha-D-glucose 6-phosphate(2-) <-> alpha-D-glucose 1-phosphate(2-)  (intracellular)
   Genes: MetaCyc_GHXX_588_MONOMER
   KEGG R00959